De Novo Triacylglycerol Biosynthesis TG(22:0/18:0/15:0) (SMP0026576, PW027451)

Organism: Homo sapiens
Category: Metabolic

Steps
1. NADH + Dihydroxyacetone phosphate + Hydrogen Ion => NAD + Glycerol 3-phosphate; catalysed by Glycerol-3-phosphate dehydrogenase [NAD(+)], cytoplasmic (GPD1)
2. Docosanoyl-CoA + Glycerol 3-phosphate => Coenzyme A + LPA(22:0/0:0); catalysed by Glycerol-3-phosphate acyltransferase 1, mitochondrial (GPAM)
3. Stearoyl-CoA + LPA(22:0/0:0) => Coenzyme A + PA(22:0/18:0); catalysed by 1-acyl-sn-glycerol-3-phosphate acyltransferase alpha (AGPAT1)
4. Water + PA(22:0/18:0) => DG(22:0/18:0/0:0) + Phosphate; catalysed by Phosphatidate phosphatase LPIN1 (LPIN1)
5. Pentadecanoyl-CoA + DG(22:0/18:0/0:0) => Coenzyme A + TG(22:0/18:0/15:0); catalysed by Diacylglycerol O-acyltransferase 1 (DGAT1)

Linked pathways
Glycolysis via Dihydroxyacetone phosphate

Proteins
Glycerol-3-phosphate acyltransferase 1, mitochondrial (GPAM, Q9HCL2); Glycerol-3-phosphate dehydrogenase [NAD(+)], cytoplasmic (GPD1, P21695); 1-acyl-sn-glycerol-3-phosphate acyltransferase alpha (AGPAT1, Q99943); Diacylglycerol O-acyltransferase 1 (DGAT1, O75907); Phosphatidate phosphatase LPIN1 (LPIN1, Q14693)

Metabolites
Coenzyme A; DG(22:0/18:0/0:0); Dihydroxyacetone phosphate; Docosanoyl-CoA; Glycerol 3-phosphate; Hydrogen Ion; LPA(22:0/0:0); NAD; NADH; PA(22:0/18:0); Pentadecanoyl-CoA; Phosphate; Stearoyl-CoA; TG(22:0/18:0/15:0); Water

Summary
A triglyceride (TG, triacylglycerol, TAG, or triacylglyceride) is an ester derived from glycerol and three fatty acids. Triglycerides are the main constituents of body fat in humans and other animals, as well as vegetable fat. They are also present in the blood to enable the bidirectional transference of adipose fat and blood glucose from the liver, and are a major component of human skin oils. (Wikipedia) De novo biosynthesis of triglycerides is also known as the phosphatidic acid pathway, and it is mainly associated with the liver and adipose tissue. All membrane-localized enzymes are coloured dark green in the image. First, dihydroxyacetone phosphate (or glycerone phosphate) from glycolysis is used by the cytosolic enzyme glycerol-3-phosphate dehydrogenase [NAD(+)] to synthesize sn-glycerol 3-phosphate. Second, the mitochondrial outer membrane enzyme glycerol-3-phosphate acyltransferase esterifies an acyl-group to the sn-1 position of sn-glycerol 3-phosphate to form 1-acyl-sn-glycerol 3-phosphate (lysophosphatidic acid or LPA). The next three steps are localized to the endoplasmic reticulum membrane. The enzyme 1-acyl-sn-glycerol-3-phosphate acyltransferase converts LPA into phosphatidic acid (1,2-diacyl-sn-glycerol 3-phosphate) by esterifying an acyl-group to the sn-2 position of the glycerol backbone. Next, magnesium-dependent phosphatidate phosphatase catalyzes the conversion of phosphatidic acid into diacylglycerol. Last, the enzyme diacylglycerol O-acyltransferase synthesizes triacylglycerol from diacylglycerol and a fatty acyl-CoA.

References
PMID 18238778, PMID 21873652, PMID 16214399, PMID 8944226, PMID 24549054, PMID 7772607, PMID 14702039, PMID 17974005